One subsystem of PlantCoreMetabolism v1.3.0 (cropsinsilico/ODE_FBA_Photosynthesis2021), a genome-scale metabolic model of an organism or community that the file does not name: 3 reactions and 25 genes.

- 4 H+ [plastid] + 2 PLASTOQUINONE [plastid] + 2 H2O [plastid] + 4 Photon [plastid] -> 4 H+ [thylakoid] + OXYGEN-MOLECULE [plastid] + 2 PLASTOQUINOL_1 [plastid]. PSII-RXN:NIL (EC 1.10.3.-), encoded by Glyma.19G093600 or Glyma.09G073900 or Glyma.01G153500 or Glyma.06G073600 or Glyma.03G123100 or Glyma.06G055500 or Glyma.05G073600 or Glyma.15G174200 or Glyma.19G227400 or Glyma.06G122400 or Glyma.19G126700 or Glyma.06G217900 or Glyma.04G241000 or Glyma.17G262400 or Glyma.06G014500 or Glyma.04G055300 or Glyma.14G224100 or Glyma.04G072300 or Glyma.09G067700.
- H+ + 2 Reduced_ferredoxins + NADP <-> NADPH + 2 Oxidized_ferredoxins in the plastid. 1.18.1.2-RXN:Ferredoxin--NADP(+) reductase, encoded by Glyma.01G165700 or Glyma.16G127300 or Glyma.09G024100 or Glyma.02G047600 or Glyma.11G077600 or Glyma.15G130100.
- Oxidized_ferredoxins + Photon + Plastocyanin_Reduced -> Oxidized_Plastocyanins + Reduced_ferredoxins in the plastid. RXN490-3650:NIL (EC 1.97.1.-), no gene assigned.

Genes: Glyma.19G093600, Glyma.09G073900, Glyma.01G153500, Glyma.06G073600, Glyma.03G123100, Glyma.06G055500, Glyma.05G073600, Glyma.15G174200, Glyma.19G227400, Glyma.06G122400, Glyma.19G126700, Glyma.06G217900, Glyma.04G241000, Glyma.17G262400, Glyma.06G014500, Glyma.04G055300, Glyma.14G224100, Glyma.04G072300, Glyma.09G067700, Glyma.01G165700, Glyma.16G127300, Glyma.09G024100, Glyma.02G047600, Glyma.11G077600, Glyma.15G130100

Subsystem: photosynthesislightreactions